A KEGG organism pathway
Organism: Stutzerimonas stutzeri ATCC 17588 = LMG 11199 (Prokaryotes > Bacteria > other Gammaproteobacteria > Stutzerimonas)
Derived from the reference map by orthology, which does not show that the pathway is active here.

[Reaction sequence 1]
1. L-Serine <=> O-Acetyl-L-serine. L-Serine + Acetyl-CoA <=> O-Acetyl-L-serine + CoA (R00586, EC 2.3.1.30). Catalysed by serine O-acetyltransferase: PSTAB_3072, cysE (PSTAB_3091).
2. O-Acetyl-L-serine + Hydrogen sulfide => L-Cysteine. O-Acetyl-L-serine + Hydrogen sulfide <=> L-Cysteine + Acetate (R00897, EC 2.5.1.47). Catalysed by cysteine synthase: cysK (PSTAB_2375).

[Reaction sequence 2 (genes listed for only part of it)]
1. L-Aspartate => 4-Phospho-L-aspartate. ATP + L-Aspartate <=> ADP + 4-Phospho-L-aspartate (R00480, EC 2.7.2.4). Catalysed by aspartate kinase: PSTAB_0242, lysC (PSTAB_1311).
2. 4-Phospho-L-aspartate => L-Aspartate 4-semialdehyde. L-Aspartate 4-semialdehyde + Orthophosphate + NADP+ <=> 4-Phospho-L-aspartate + NADPH + H+ (R02291, EC 1.2.1.11). Catalysed by aspartate-semialdehyde dehydrogenase: asd (PSTAB_1671).
3. L-Aspartate 4-semialdehyde <=> L-Homoserine. L-Homoserine + NAD+ <=> L-Aspartate 4-semialdehyde + NADH + H+ (R01773, EC 1.1.1.3). Catalysed by homoserine dehydrogenase: metL (PSTAB_1105). Alternatively: L-Homoserine + NADP+ <=> L-Aspartate 4-semialdehyde + NADPH + H+ (R01775, EC 1.1.1.3). Catalysed by homoserine dehydrogenase: metL.
4. L-Homoserine <=> O-Succinyl-L-homoserine. Succinyl-CoA + L-Homoserine <=> CoA + O-Succinyl-L-homoserine (R01777, EC 2.3.1.46). Catalysed by homoserine O-acetyltransferase/O-succinyltransferase: metX (PSTAB_3931), PSTAB_1891.
5. O-Succinyl-L-homoserine => L-Cystathionine. Reaction R03260. No gene is listed for this step.
6. From the product of step 3: L-Homoserine => O-Phospho-L-homoserine. Reaction R01771. No gene is listed for this step.
7. O-Phospho-L-homoserine => L-Cystathionine. Reaction R13363. No gene is listed for this step.
8. L-Cystathionine => L-Homocysteine. Reaction R01286. No gene is listed for this step.
9. L-Homocysteine => L-Methionine. 5-Methyltetrahydrofolate + L-Homocysteine <=> Tetrahydrofolate + L-Methionine (R00946, EC 2.1.1.13). Catalysed by 5-methyltetrahydrofolate--homocysteine methyltransferase: metH (PSTAB_2106). Alternatively: 5-Methyltetrahydropteroyltri-L-glutamate + L-Homocysteine <=> Tetrahydropteroyltri-L-glutamate + L-Methionine (R04405, EC 2.1.1.14). Catalysed by 5-methyltetrahydropteroyltriglutamate--homocysteine methyltransferase: metE (PSTAB_2875).

[Reaction sequence 3 (genes listed for only part of it)]
1. L-Methionine => S-Adenosyl-L-methionine. Orthophosphate + Diphosphate + S-Adenosyl-L-methionine <=> ATP + L-Methionine + H2O (R00177, EC 2.5.1.6). Catalysed by S-adenosylmethionine synthetase: metK (PSTAB_3887).
2. S-Adenosyl-L-methionine => S-Adenosyl-L-homocysteine. Reaction R04858. No gene is listed for this step.
3. S-Adenosyl-L-homocysteine => L-Homocysteine. S-Adenosyl-L-homocysteine + H2O <=> Adenosine + L-Homocysteine (R00192, EC 3.13.2.1). Catalysed by adenosylhomocysteinase: sahH (PSTAB_3896).
4. L-Serine + L-Homocysteine => L-Cystathionine. Reaction R01290. No gene is listed for this step.

[Further reactions]
- S-Adenosylmethioninamine => 5'-Methylthioadenosine. S-Adenosylmethioninamine + Putrescine <=> 5'-Methylthioadenosine + Spermidine (R01920, EC 2.5.1.16). Catalysed by spermidine synthase: speE (PSTAB_2323).
- 5'-Methylthioadenosine => S-Methyl-5-thio-D-ribose 1-phosphate. 5'-Methylthioadenosine + Orthophosphate <=> Adenine + S-Methyl-5-thio-D-ribose 1-phosphate (R01402, EC 2.4.2.28). Catalysed by purine-nucleoside/S-methyl-5'-thioadenosine phosphorylase / adenosine deaminase: PSTAB_3607.
- S-Methyl-5-thio-D-ribose 1-phosphate <=> S-Methyl-5-thio-D-ribulose 1-phosphate (R04420, EC 5.3.1.23). Catalysed by methylthioribose-1-phosphate isomerase: mtnA (PSTAB_2224).
- 1,2-Dihydroxy-5-(methylthio)pent-1-en-3-one => 4-Methylthio-2-oxobutanoic acid. 1,2-Dihydroxy-5-(methylthio)pent-1-en-3-one + Oxygen <=> 4-Methylthio-2-oxobutanoic acid + Formate (R07364, EC 1.13.11.54). Catalysed by 1,2-dihydroxy-3-keto-5-methylthiopentene dioxygenase: PSTAB_2328.
- 4-Methylthio-2-oxobutanoic acid => L-Methionine. 4-Methylthio-2-oxobutanoic acid + L-Glutamate <=> L-Methionine + 2-Oxoglutarate (R07396, EC 2.6.1.57). Catalysed by aromatic-amino-acid transaminase: aspC (PSTAB_3038).
- Methanethiol => L-Methionine. O-Acetyl-L-homoserine + Methanethiol <=> L-Methionine + Acetate (R00651, EC 2.5.1.49). Catalysed by O-acetylhomoserine (thiol)-lyase: metY (PSTAB_0605).
- 5'-Methylthioadenosine => 5'-S-Methyl-5'-thioinosine. 5'-Methylthioadenosine + H2O <=> 5'-S-Methyl-5'-thioinosine + Ammonia (R09660, EC 3.5.4.31). Catalysed by 5-methylthioadenosine/S-adenosylhomocysteine deaminase: PSTAB_2202.
- 5'-S-Methyl-5'-thioinosine => S-Methyl-5-thio-D-ribose 1-phosphate. 5'-S-Methyl-5'-thioinosine + Orthophosphate <=> Hypoxanthine + S-Methyl-5-thio-D-ribose 1-phosphate (R09668, EC 2.4.2.44). Catalysed by 5'-methylthioinosine phosphorylase: PSTAB_1632.
- 1,2-Dihydroxy-5-(methylthio)pent-1-en-3-one => 3-(Methylthio)propanoate. 1,2-Dihydroxy-5-(methylthio)pent-1-en-3-one + Oxygen <=> 3-(Methylthio)propanoate + Formate + CO (R07363, EC 1.13.11.53). Catalysed by 1,2-dihydroxy-3-keto-5-methylthiopentene dioxygenase: PSTAB_2328.
- S-Inosyl-L-homocysteine => S-Adenosyl-L-homocysteine. S-Adenosyl-L-homocysteine + H2O <=> S-Inosyl-L-homocysteine + Ammonia (R00193, EC 3.5.4.28). Catalysed by 5-methylthioadenosine/S-adenosylhomocysteine deaminase: PSTAB_2202.
- L-Homoserine => O-Acetyl-L-homoserine. Acetyl-CoA + L-Homoserine <=> CoA + O-Acetyl-L-homoserine (R01776, EC 2.3.1.31). Catalysed by homoserine O-acetyltransferase/O-succinyltransferase: metX, PSTAB_1891.
- O-Acetyl-L-homoserine => L-Homocysteine. O-Acetyl-L-homoserine + Hydrogen sulfide <=> L-Homocysteine + Acetate (R01287, EC 2.5.1.49). Catalysed by O-acetylhomoserine (thiol)-lyase: metY.
- O-Acetyl-L-homoserine => L-Homocysteine. O-Acetyl-L-homoserine + Thiosulfate + Thioredoxin + H+ <=> L-Homocysteine + Sulfite + Thioredoxin disulfide + Acetate (R02026). Catalysed by O-acetylhomoserine (thiol)-lyase: metY.
- 2-Oxobutanoate <=> (S)-2-Aminobutanoate. (S)-2-Aminobutanoate + 2-Oxoglutarate <=> 2-Oxobutanoate + L-Glutamate (R10991, EC 2.6.1.42). Catalysed by branched-chain amino acid aminotransferase: ilvE (PSTAB_3801).
- (S)-2-Aminobutanoate => gamma-L-Glutamyl-L-2-aminobutyrate. ATP + L-Glutamate + (S)-2-Aminobutanoate <=> ADP + Orthophosphate + gamma-L-Glutamyl-L-2-aminobutyrate (R10993, EC 6.3.2.2). Catalysed by glutamate---cysteine ligase: gshA (PSTAB_0305).
- gamma-L-Glutamyl-L-2-aminobutyrate => Ophthalmate. ATP + gamma-L-Glutamyl-L-2-aminobutyrate + Glycine <=> ADP + Orthophosphate + Ophthalmate (R10994, EC 6.3.2.3). Catalysed by glutathione synthase: gshB (PSTAB_3914).
- O-Succinyl-L-homoserine => L-Homocysteine. O-Succinyl-L-homoserine + Hydrogen sulfide <=> L-Homocysteine + Succinate (R01288, EC 2.5.1.-). Catalysed by O-succinylhomoserine sulfhydrylase: metZ (PSTAB_1684).
- 3-Sulfino-L-alanine => 3-Sulfinylpyruvate. 3-Sulfino-L-alanine + 2-Oxoglutarate <=> 3-Sulfinylpyruvate + L-Glutamate (R02619, EC 2.6.1.1). Catalysed by aspartate aminotransferase: phhC (PSTAB_3536).
- Mercaptopyruvate => Pyruvate. Mercaptopyruvate + Thioredoxin <=> Hydrogen sulfide + Pyruvate + Thioredoxin disulfide (R03105, EC 2.8.1.2). Catalysed by thiosulfate/3-mercaptopyruvate sulfurtransferase: PSTAB_1303, rhdA (PSTAB_3755).
- L-Cysteine <=> Mercaptopyruvate. L-Cysteine + 2-Oxoglutarate <=> Mercaptopyruvate + Glutamate (R00896, EC 2.6.1.1). Catalysed by aspartate aminotransferase: phhC.
- L-Cysteate <=> 3-Sulfopyruvate. L-Cysteate + 2-Oxoglutarate <=> 3-Sulfopyruvate + L-Glutamate (R02433, EC 2.6.1.1). Catalysed by aspartate aminotransferase: phhC.
- D-Cysteine => Pyruvate. D-Cysteine + H2O <=> Hydrogen sulfide + Ammonia + Pyruvate (R01874, EC 4.4.1.15). Catalysed by D-cysteine desulfhydrase: PSTAB_2229.
- L-Serine => Dehydroalanine. L-Serine <=> Dehydroalanine + H2O (R00590, EC 4.3.1.17). Catalysed by L-serine dehydratase: sda (PSTAB_3531).
- O-Phospho-L-serine <=> 3-Phosphonooxypyruvate. O-Phospho-L-serine + 2-Oxoglutarate <=> 3-Phosphonooxypyruvate + L-Glutamate (R04173, EC 2.6.1.52). Catalysed by phosphoserine aminotransferase: serC (PSTAB_2222).
- 3-Phosphonooxypyruvate <=> 3-Phospho-D-glycerate. 3-Phospho-D-glycerate + NAD+ <=> 3-Phosphonooxypyruvate + NADH + H+ (R01513, EC 1.1.1.95). Catalysed by D-3-phosphoglycerate dehydrogenase / 2-oxoglutarate reductase: serA (PSTAB_0429).
- O-Phospho-L-serine => L-Cysteine. O-Phospho-L-serine + Hydrogen sulfide <=> L-Cysteine + Orthophosphate (R07274, EC 2.5.1.47). Catalysed by cysteine synthase: cysK.
- 1-Aminocyclopropane-1-carboxylate => 2-Oxobutanoate. 1-Aminocyclopropane-1-carboxylate + H2O <=> 2-Oxobutanoate + Ammonia (R00997, EC 3.5.99.7). Catalysed by 1-aminocyclopropane-1-carboxylate deaminase: PSTAB_1713.
- O-Acetyl-L-serine => S-Sulfo-L-cysteine. O-Acetyl-L-serine + Thiosulfate <=> S-Sulfo-L-cysteine + Acetate (R03132, EC 2.5.1.144). Catalysed by S-sulfo-L-cysteine synthase (O-acetyl-L-serine-dependent): cysM (PSTAB_2654).

Name of this pathway: Cysteine and methionine metabolism - Stutzerimonas stutzeri ATCC 17588 = LMG 11199
KEGG pathway psz00270
Class: Metabolism > Amino acid metabolism

[Modules complete in this genome]
- Cysteine biosynthesis, serine => cysteine (M00021)
